Pathway: Nucleotide metabolism - Pan paniscus (bonobo)
KEGG pathway pps01232
Organism: Pan paniscus (bonobo) (Eukaryotes > Animals > Mammals > Primates)
Derived from the reference map by orthology, which does not show that the pathway is active here.
Class: Pathway map

Deoxyribonucleotide biosynthesis, ADP/GDP/CDP/UDP => dATP/dGTP/dCTP/dUTP (module M00053, complete in this genome)
1. ADP => dADP. dADP + Thioredoxin disulfide + H2O <=> Thioredoxin + ADP (R02017, EC 1.17.4.1). Catalysed by ribonucleoside-diphosphate reductase subunit M1: RRM1 (100991648); ribonucleoside-diphosphate reductase subunit M2: RRM2B (100978164), RRM2 (100991344).
2. dADP <=> dATP. ATP + dADP <=> ADP + dATP (R01137, EC 2.7.4.6). Catalysed by nucleoside-diphosphate kinase: NME2 (100979710), NME7 (100980228), NME6 (100983985), NME3 (100985482), NME4 (100989413), 100994033, NME1 (103785914), 129397988, 129398008; adenylate/nucleoside-diphosphate kinase: AK9 (100968505).
3. New starting compound: GDP => dGDP. dGDP + Thioredoxin disulfide + H2O <=> GDP + Thioredoxin (R02019, EC 1.17.4.1). Catalysed by ribonucleoside-diphosphate reductase subunit M1: RRM1; ribonucleoside-diphosphate reductase subunit M2: RRM2B, RRM2.
4. dGDP <=> dGTP. ATP + dGDP <=> ADP + dGTP (R01857, EC 2.7.4.6). Catalysed by nucleoside-diphosphate kinase: NME2, NME7, NME6, NME3, NME4, 100994033, NME1, 129397988, 129398008; adenylate/nucleoside-diphosphate kinase: AK9.
5. New starting compound: CDP => dCDP. dCDP + Thioredoxin disulfide + H2O <=> Thioredoxin + CDP (R02024, EC 1.17.4.1). Catalysed by ribonucleoside-diphosphate reductase subunit M1: RRM1; ribonucleoside-diphosphate reductase subunit M2: RRM2B, RRM2.
6. dCDP <=> dCTP. ATP + dCDP <=> ADP + dCTP (R02326, EC 2.7.4.6). Catalysed by nucleoside-diphosphate kinase: NME2, NME7, NME6, NME3, NME4, 100994033, NME1, 129397988, 129398008; adenylate/nucleoside-diphosphate kinase: AK9.
7. New starting compound: UDP <=> dUDP. dUDP + Thioredoxin disulfide + H2O <=> Thioredoxin + UDP (R02018, EC 1.17.4.1). Catalysed by ribonucleoside-diphosphate reductase subunit M1: RRM1; ribonucleoside-diphosphate reductase subunit M2: RRM2B, RRM2.
8. dUDP <=> dUTP. ATP + dUDP <=> ADP + dUTP (R02331, EC 2.7.4.6). Catalysed by nucleoside-diphosphate kinase: NME2, NME7, NME6, NME3, NME4, 100994033, NME1, 129397988, 129398008; adenylate/nucleoside-diphosphate kinase: AK9.

Adenine ribonucleotide degradation, AMP => Urate (module M00958, complete in this genome)
1. AMP => IMP. AMP + H2O <=> IMP + Ammonia (R00181, EC 3.5.4.6). Catalysed by AMP deaminase: AMPD2 (100967803), AMPD1 (100970920), AMPD3 (100985784).
2. IMP => Inosine. IMP + H2O <=> Inosine + Orthophosphate (R01126, EC 3.1.3.5). Catalysed by 5'-nucleotidase: NT5DC4 (100970454), NT5C1B (100980361), NT5M (100980918), NT5C (100988435), NT5C2 (100991555), NT5C1A (100993581); 5'-nucleotidase: NT5E (100985138).
3. From the substrate of step 1: AMP => Adenosine. AMP + H2O <=> Adenosine + Orthophosphate (R00183, EC 3.1.3.5). Catalysed by 5'-nucleotidase: NT5DC4, NT5C1B, NT5M, NT5C, NT5C2, NT5C1A; 5'-nucleotidase: NT5E.
4. Adenosine => Inosine. Adenosine + H2O <=> Inosine + Ammonia (R01560, EC 3.5.4.4). Catalysed by adenosine deaminase: ADA (100979765); purine-nucleoside/S-methyl-5'-thioadenosine phosphorylase / adenosine deaminase: LACC1 (100981800); adenosine deaminase CECR1: ADA2 (100992149).
5. Inosine <=> Hypoxanthine. Inosine + Orthophosphate <=> Hypoxanthine + alpha-D-Ribose 1-phosphate (R01863, EC 2.4.2.1). Catalysed by purine-nucleoside phosphorylase: PNP (100987523); purine-nucleoside/S-methyl-5'-thioadenosine phosphorylase / adenosine deaminase: LACC1.
6. Hypoxanthine => Xanthine. Hypoxanthine + NAD+ + H2O <=> Xanthine + NADH + H+ (R01768, EC 1.17.1.4). Catalysed by xanthine dehydrogenase/oxidase: XDH (100986628). Alternatively: Hypoxanthine + Oxygen + H2O <=> Xanthine + Hydrogen peroxide (R01769, EC 1.17.3.2). Catalysed by xanthine dehydrogenase/oxidase: XDH.
7. Xanthine => Urate. Xanthine + NAD+ + H2O <=> Urate + NADH + H+ (R02103, EC 1.17.1.4). Catalysed by xanthine dehydrogenase/oxidase: XDH. Alternatively: Xanthine + H2O + Oxygen <=> Urate + Hydrogen peroxide (R02107, EC 1.17.3.2). Catalysed by xanthine dehydrogenase/oxidase: XDH.

Pyrimidine deoxyribonucleotide biosynthesis, UDP => dTTP (module M00938, complete in this genome)
1. UDP <=> dUDP. Reaction R02018 (RRM1, RRM2B, RRM2), as in step 7 of module M00053.
2. dUDP <=> dUTP. Reaction R02331 (NME2, NME7, NME6, NME3, NME4, 100994033, NME1, 129397988, 129398008, AK9), as in step 8 of module M00053.
3. dUTP => dUMP. dUTP + H2O <=> dUMP + Diphosphate (R02100, EC 3.6.1.23). Catalysed by dUTP diphosphatase: DUT (100989454), 103784269.
4. dUMP => dTMP. dUMP + 5,10-Methylenetetrahydrofolate <=> Dihydrofolate + dTMP (R02101, EC 2.1.1.45). Catalysed by thymidylate synthase: TYMS (100973751).
5. dTMP => dTDP. ATP + dTMP <=> ADP + dTDP (R02094, EC 2.7.4.9). Catalysed by dTMP kinase: DTYMK (100984870).
6. dTDP <=> dTTP. ATP + dTDP <=> ADP + dTTP (R02093, EC 2.7.4.6). Catalysed by nucleoside-diphosphate kinase: NME2, NME7, NME6, NME3, NME4, 100994033, NME1, 129397988, 129398008; adenylate/nucleoside-diphosphate kinase: AK9.

Adenine ribonucleotide biosynthesis, IMP => ADP,ATP (module M00049, complete in this genome)
1. IMP => N6-(1,2-Dicarboxyethyl)-AMP. GTP + IMP + L-Aspartate <=> GDP + Orthophosphate + N6-(1,2-Dicarboxyethyl)-AMP (R01135, EC 6.3.4.4). Catalysed by adenylosuccinate synthase: ADSS2 (100994431), ADSS1 (129393888).
2. N6-(1,2-Dicarboxyethyl)-AMP => AMP. N6-(1,2-Dicarboxyethyl)-AMP <=> Fumarate + AMP (R01083, EC 4.3.2.2). Catalysed by adenylosuccinate lyase: ADSL (100990640).
3. AMP <=> ADP. ATP + AMP <=> 2 ADP (R00127, EC 2.7.4.3). Catalysed by adenylate kinase: AK4 (100973225), AK8 (100976145), 100981094, AK5 (100981802), AK2 (100984295), AK7 (100987341), AK1 (100995434); adenylate kinase: AK6 (100989284); adenylate/nucleoside-diphosphate kinase: AK9. Alternatively: Nucleoside triphosphate + AMP <=> NDP + ADP (R00333, EC 2.7.4.10). Catalysed by nucleoside-triphosphate--adenylate kinase: AK3 (100978520).
4. ADP <=> ATP. ATP + NDP <=> ADP + Nucleoside triphosphate (R00331, EC 2.7.4.6). Catalysed by nucleoside-diphosphate kinase: NME2, NME7, NME6, NME3, NME4, 100994033, NME1, 129397988, 129398008; adenylate/nucleoside-diphosphate kinase: AK9.

Guanine ribonucleotide biosynthesis, IMP => GDP,GTP (module M00050, complete in this genome)
1. IMP => Xanthosine 5'-phosphate. IMP + NAD+ + H2O <=> Xanthosine 5'-phosphate + NADH + H+ (R01130, EC 1.1.1.205). Catalysed by IMP dehydrogenase: IMPDH2 (100971128), 100974881, 100976766, IMPDH1 (100982007).
2. Xanthosine 5'-phosphate => GMP. ATP + Xanthosine 5'-phosphate + Ammonia <=> AMP + Diphosphate + GMP (R01230, EC 6.3.5.2). Catalysed by GMP synthase (glutamine-hydrolysing): GMPS (100982670). Alternatively: ATP + Xanthosine 5'-phosphate + L-Glutamine + H2O <=> AMP + Diphosphate + GMP + L-Glutamate (R01231, EC 6.3.5.2). Catalysed by GMP synthase (glutamine-hydrolysing): GMPS.
3. GMP <=> GDP. ATP + GMP <=> ADP + GDP (R00332, EC 2.7.4.8). Catalysed by guanylate kinase: GUK1 (100972381).
4. GDP <=> GTP. ATP + GDP <=> ADP + GTP (R00330, EC 2.7.4.6). Catalysed by nucleoside-diphosphate kinase: NME2, NME7, NME6, NME3, NME4, 100994033, NME1, 129397988, 129398008; adenylate/nucleoside-diphosphate kinase: AK9.

Pyrimidine ribonucleotide biosynthesis, UMP => UDP/UTP,CDP/CTP (module M00052, complete in this genome)
1. UMP <=> UDP. ATP + UMP <=> ADP + UDP (R00158, EC 2.7.4.14). Catalysed by UMP-CMP kinase: CMPK1 (100977432), 100977684; UMP-CMP kinase 2, mitochondrial: CMPK2 (100993076).
2. UDP <=> UTP. ATP + UDP <=> ADP + UTP (R00156, EC 2.7.4.6). Catalysed by nucleoside-diphosphate kinase: NME2, NME7, NME6, NME3, NME4, 100994033, NME1, 129397988, 129398008; adenylate/nucleoside-diphosphate kinase: AK9.
3. UTP => CTP. ATP + UTP + Ammonia <=> ADP + Orthophosphate + CTP (R00571, EC 6.3.4.2). Catalysed by CTP synthase: CTPS2 (100974666), CTPS1 (100975537). Alternatively: ATP + UTP + L-Glutamine + H2O <=> ADP + Orthophosphate + CTP + L-Glutamate (R00573, EC 6.3.4.2). Catalysed by CTP synthase: CTPS2, CTPS1.
4. CTP <=> CDP. ATP + CDP <=> ADP + CTP (R00570, EC 2.7.4.6). Catalysed by nucleoside-diphosphate kinase: NME2, NME7, NME6, NME3, NME4, 100994033, NME1, 129397988, 129398008; adenylate/nucleoside-diphosphate kinase: AK9.

Guanine ribonucleotide degradation, GMP => Urate (module M00959, complete in this genome)
1. GMP => Guanosine. GMP + H2O <=> Guanosine + Orthophosphate (R01227, EC 3.1.3.5). Catalysed by 5'-nucleotidase: NT5DC4, NT5C1B, NT5M, NT5C, NT5C2, NT5C1A; 5'-nucleotidase: NT5E.
2. Guanosine <=> Guanine. Guanosine + Orthophosphate <=> Guanine + alpha-D-Ribose 1-phosphate (R02147, EC 2.4.2.1). Catalysed by purine-nucleoside phosphorylase: PNP; purine-nucleoside/S-methyl-5'-thioadenosine phosphorylase / adenosine deaminase: LACC1.
3. Guanine => Xanthine. Guanine + H2O <=> Xanthine + Ammonia (R01676, EC 3.5.4.3). Catalysed by guanine deaminase: GDA (100994542).
4. Xanthine => Urate. Reaction R02103 (XDH), as in step 7 of module M00958. Alternatively: Reaction R02107 (XDH), as in step 7 of module M00958.

Further reactions
* ADP => AMP. ADP + H2O <=> AMP + Orthophosphate (R00122, EC 3.6.1.5). Catalysed by apyrase: ENTPD1 (100971059), ENTPD3 (100983594), ENTPD8 (100995976).
* Adenine <=> AMP. AMP + Diphosphate <=> Adenine + 5-Phospho-alpha-D-ribose 1-diphosphate (R00190, EC 2.4.2.7). Catalysed by adenine phosphoribosyltransferase: APRT (100990412).
* Hypoxanthine => IMP. IMP + Diphosphate <=> Hypoxanthine + 5-Phospho-alpha-D-ribose 1-diphosphate (R01132, EC 2.4.2.8). Catalysed by hypoxanthine phosphoribosyltransferase: HPRT1 (100983625).
* GDP => GMP. GDP + H2O <=> GMP + Orthophosphate (R00328, EC 3.6.1.5, 3.6.1.6). Catalysed by apyrase: ENTPD1, ENTPD3, ENTPD8; ectonucleoside triphosphate diphosphohydrolase 5/6: ENTPD5 (100975707), ENTPD6 (100985458), 129393052; soluble calcium-activated nucleotidase 1: CANT1 (100974659); ectonucleoside triphosphate diphosphohydrolase 4: ENTPD4 (100969324).
* GMP => IMP. IMP + Ammonia + NADP+ <=> GMP + NADPH + H+ (R01134, EC 1.7.1.7). Catalysed by GMP reductase: GMPR2 (100974270), GMPR (100982339).
* Deoxyguanosine => dGMP. ATP + Deoxyguanosine <=> ADP + dGMP (R01967, EC 2.7.1.113). Catalysed by deoxycitidine/deoxyadenosine/deoxyguanosine kinase: DCK (100990892), 117974604; deoxyguanosine kinase: DGUOK (100968421).
* dGMP => Deoxyguanosine. dGMP + H2O <=> Deoxyguanosine + Orthophosphate (R01968, EC 3.1.3.5, 3.1.3.89). Catalysed by 5'-nucleotidase: NT5DC4, NT5C1B, NT5M, NT5C, NT5C2, NT5C1A; 5'-deoxynucleotidase: HDDC2 (100985846); 5'-nucleotidase: NT5E.
* Deoxyguanosine <=> Guanine. Deoxyguanosine + Orthophosphate <=> Guanine + 2-Deoxy-D-ribose 1-phosphate (R01969, EC 2.4.2.1). Catalysed by purine-nucleoside phosphorylase: PNP.
* Guanine => GMP. GMP + Diphosphate <=> Guanine + 5-Phospho-alpha-D-ribose 1-diphosphate (R01229, EC 2.4.2.8). Catalysed by hypoxanthine phosphoribosyltransferase: HPRT1.
* dGMP <=> dGDP. ATP + dGMP <=> ADP + dGDP (R02090, EC 2.7.4.8). Catalysed by guanylate kinase: GUK1.
* CDP => CMP. CDP + H2O <=> CMP + Orthophosphate (R00514, EC 3.6.1.5). Catalysed by apyrase: ENTPD1, ENTPD3, ENTPD8.
* UMP => Uridine. UMP + H2O <=> Uridine + Orthophosphate (R00963, EC 3.1.3.5). Catalysed by 5'-nucleotidase: NT5DC4, NT5C1B, NT5M, NT5C, NT5C2, NT5C1A; 5'-nucleotidase: NT5E.
* Uridine => UMP. ATP + Uridine <=> ADP + UMP (R00964, EC 2.7.1.48). Catalysed by uridine kinase: UCK1 (100971369), UCKL1 (100979657), UCK2 (100987147).
* Uridine => UMP. GTP + Uridine <=> GDP + UMP (R00968, EC 2.7.1.48). Catalysed by uridine kinase: UCK1, UCKL1, UCK2.
* Uridine <=> Uracil. Uridine + Orthophosphate <=> Uracil + alpha-D-Ribose 1-phosphate (R01876, EC 2.4.2.3). Catalysed by uridine phosphorylase: UPP1 (100993501), 100995749.
* CMP => Cytidine. CMP + H2O <=> Cytidine + Orthophosphate (R00511, EC 3.1.3.5, 3.1.3.91). Catalysed by 5'-nucleotidase: NT5DC4, NT5C1B, NT5M, NT5C, NT5C2, NT5C1A; 5'-nucleotidase: NT5E; 7-methylguanosine nucleotidase: NT5C3B (100980394), NT5C3A (100982054).
* Cytidine => CMP. ATP + Cytidine <=> ADP + CMP (R00513, EC 2.7.1.48). Catalysed by uridine kinase: UCK1, UCKL1, UCK2.
* CMP <=> CDP. ATP + CMP <=> ADP + CDP (R00512, EC 2.7.4.14). Catalysed by UMP-CMP kinase: CMPK1, 100977684; UMP-CMP kinase 2, mitochondrial: CMPK2.
* Cytidine => CMP. GTP + Cytidine <=> GDP + CMP (R00517, EC 2.7.1.48). Catalysed by uridine kinase: UCK1, UCKL1, UCK2.
* Cytidine => Uridine. Cytidine + H2O <=> Uridine + Ammonia (R01878, EC 3.5.4.5). Catalysed by cytidine deaminase: CDA (100972245).
* dCTP => dCMP. dCTP + H2O <=> dCMP + Diphosphate (R01668, EC 3.6.1.12). Catalysed by dCTP diphosphatase: DCTPP1 (100980571).
* dCMP => dUMP. dCMP + H2O <=> dUMP + Ammonia (R01663, EC 3.5.4.12). Catalysed by dCMP deaminase: DCTD (100996131).
* dUMP => dUDP. ATP + dUMP <=> ADP + dUDP (R02098, EC 2.7.4.9). Catalysed by dTMP kinase: DTYMK.
* dUMP => Deoxyuridine. dUMP + H2O <=> Deoxyuridine + Orthophosphate (R02102, EC 3.1.3.5, 3.1.3.89). Catalysed by 5'-nucleotidase: NT5DC4, NT5C1B, NT5M, NT5C, NT5C2, NT5C1A; 5'-deoxynucleotidase: HDDC2; 5'-nucleotidase: NT5E.
* Deoxyuridine => dUMP. ATP + Deoxyuridine <=> ADP + dUMP (R02099, EC 2.7.1.21). Catalysed by thymidine kinase: TK1 (100980180), TK2 (100987041).
* dCMP => Deoxycytidine. dCMP + H2O <=> Deoxycytidine + Orthophosphate (R01664, EC 3.1.3.5, 3.1.3.89). Catalysed by 5'-nucleotidase: NT5DC4, NT5C1B, NT5M, NT5C, NT5C2, NT5C1A; 5'-deoxynucleotidase: HDDC2; 5'-nucleotidase: NT5E.
* Deoxycytidine => dCMP. ATP + Deoxycytidine <=> ADP + dCMP (R01666, EC 2.7.1.74). Catalysed by deoxycitidine/deoxyadenosine/deoxyguanosine kinase: DCK, 117974604.
* dCMP <=> dCDP. ATP + dCMP <=> ADP + dCDP (R01665, EC 2.7.4.14). Catalysed by UMP-CMP kinase: CMPK1, 100977684; UMP-CMP kinase 2, mitochondrial: CMPK2.
* Deoxycytidine => Deoxyuridine. Deoxycytidine + H2O <=> Deoxyuridine + Ammonia (R02485, EC 3.5.4.5). Catalysed by cytidine deaminase: CDA.
* dTMP => Thymidine. dTMP + H2O <=> Thymidine + Orthophosphate (R01569, EC 3.1.3.5, 3.1.3.89). Catalysed by 5'-nucleotidase: NT5DC4, NT5C1B, NT5M, NT5C, NT5C2, NT5C1A; 5'-deoxynucleotidase: HDDC2; 5'-nucleotidase: NT5E.
* Thymidine => dTMP. ATP + Thymidine <=> ADP + dTMP (R01567, EC 2.7.1.21). Catalysed by thymidine kinase: TK1, TK2.
* Thymidine <=> Thymine. Thymidine + Orthophosphate <=> Thymine + 2-Deoxy-D-ribose 1-phosphate (R01570, EC 2.4.2.4). Catalysed by thymidine phosphorylase: TYMP (100979502).
* dTDP => dTMP. dTDP + H2O <=> dTMP + Orthophosphate (R02092, EC 3.6.1.5). Catalysed by apyrase: ENTPD1, ENTPD3, ENTPD8.
* dTTP => dTDP. dTTP + H2O <=> dTDP + Orthophosphate (R02095, EC 3.6.1.5). Catalysed by apyrase: ENTPD1, ENTPD3, ENTPD8.
* dTTP => dTMP. dTTP + H2O <=> dTMP + Diphosphate (R11323, EC 3.6.1.9, 3.6.1.-). Catalysed by ectonucleotide pyrophosphatase/phosphodiesterase family member 1/3: ENPP3 (100973601), ENPP1 (100973949); putative bifunctional nucleoside triphosphate pyrophosphatase / methyltransferase: ASMTL (100991935).
* Adenosine <=> AMP. ATP + Adenosine <=> ADP + AMP (R00185, EC 2.7.1.20). Catalysed by adenosine kinase: ADK (100987429).
* Adenosine <=> Adenine. Adenosine + Orthophosphate <=> Adenine + alpha-D-Ribose 1-phosphate (R01561, EC 2.4.2.1). Catalysed by purine-nucleoside phosphorylase: PNP; purine-nucleoside/S-methyl-5'-thioadenosine phosphorylase / adenosine deaminase: LACC1.
* Xanthine => Xanthosine 5'-phosphate. Xanthosine 5'-phosphate + Diphosphate <=> Xanthine + 5-Phospho-alpha-D-ribose 1-diphosphate (R02142, EC 2.4.2.8). Catalysed by hypoxanthine phosphoribosyltransferase: HPRT1.
* Xanthosine 5'-phosphate => Xanthosine. Xanthosine 5'-phosphate + H2O <=> Xanthosine + Orthophosphate (R02719, EC 3.1.3.5). Catalysed by 5'-nucleotidase: NT5DC4, NT5C1B, NT5M, NT5C, NT5C2, NT5C1A; 5'-nucleotidase: NT5E.
* Xanthosine <=> Xanthine. Xanthosine + Orthophosphate <=> Xanthine + alpha-D-Ribose 1-phosphate (R02297, EC 2.4.2.1). Catalysed by purine-nucleoside phosphorylase: PNP.
* ATP => ADP. ATP + H2O <=> ADP + Orthophosphate (R00086, EC 3.6.1.15, 3.6.1.5, 3.6.1.-). Catalysed by adenosinetriphosphatase: ENTPD2 (100985560); apyrase: ENTPD1, ENTPD3, ENTPD8; nucleoside-triphosphatase: NTPCR (100970719).
* ATP => AMP. ATP + H2O <=> AMP + Diphosphate (R00087, EC 3.6.1.9). Catalysed by ectonucleotide pyrophosphatase/phosphodiesterase family member 1/3: ENPP3, ENPP1.
* GTP => GDP. GTP + H2O <=> GDP + Orthophosphate (R00335, EC 3.6.1.5). Catalysed by apyrase: ENTPD1, ENTPD3, ENTPD8.
* GTP => GMP. GTP + H2O <=> GMP + Diphosphate (R00426, EC 3.6.1.9). Catalysed by ectonucleotide pyrophosphatase/phosphodiesterase family member 1/3: ENPP3, ENPP1.
* UTP => UDP. UTP + H2O <=> UDP + Orthophosphate (R00159, EC 3.6.1.5). Catalysed by apyrase: ENTPD1, ENTPD3, ENTPD8.
* UTP => UMP. UTP + H2O <=> UMP + Diphosphate (R00662, EC 3.6.1.9, 3.6.1.-). Catalysed by ectonucleotide pyrophosphatase/phosphodiesterase family member 1/3: ENPP3, ENPP1; putative bifunctional nucleoside triphosphate pyrophosphatase / methyltransferase: ASMTL.
* CTP => CMP. CTP + H2O <=> CMP + Diphosphate (R00515, EC 3.6.1.9, 3.6.1.-). Catalysed by ectonucleotide pyrophosphatase/phosphodiesterase family member 1/3: ENPP3, ENPP1; putative bifunctional nucleoside triphosphate pyrophosphatase / methyltransferase: ASMTL.
* CTP => CDP. CTP + H2O <=> CDP + Orthophosphate (R00569, EC 3.6.1.5). Catalysed by apyrase: ENTPD1, ENTPD3, ENTPD8.
* XTP => Xanthosine 5'-phosphate. XTP + H2O <=> Xanthosine 5'-phosphate + Diphosphate (R02720, EC 3.6.1.66). Catalysed by XTP/dITP diphosphohydrolase: ITPA (100974676).
* dIDP <=> dITP. ATP + dIDP <=> ADP + dITP (R03530, EC 2.7.4.6). Catalysed by nucleoside-diphosphate kinase: NME2, NME7, NME6, NME3, NME4, 100994033, NME1, 129397988, 129398008; adenylate/nucleoside-diphosphate kinase: AK9.
* dITP => 2'-Deoxyinosine 5'-phosphate. dITP + H2O <=> 2'-Deoxyinosine 5'-phosphate + Diphosphate (R03531, EC 3.6.1.66). Catalysed by XTP/dITP diphosphohydrolase: ITPA.
* 2'-Deoxyinosine 5'-phosphate => Deoxyinosine. 2'-Deoxyinosine 5'-phosphate + H2O <=> Deoxyinosine + Orthophosphate (R12958, EC 3.1.3.5, 3.1.3.89). Catalysed by 5'-nucleotidase: NT5DC4, NT5C1B, NT5M, NT5C, NT5C2, NT5C1A; 5'-deoxynucleotidase: HDDC2; 5'-nucleotidase: NT5E.
* Deoxyinosine <=> Hypoxanthine. Deoxyinosine + Orthophosphate <=> Hypoxanthine + 2-Deoxy-D-ribose 1-phosphate (R02748, EC 2.4.2.1). Catalysed by purine-nucleoside phosphorylase: PNP.
* dIDP => 2'-Deoxyinosine 5'-phosphate. dIDP + H2O <=> 2'-Deoxyinosine 5'-phosphate + Orthophosphate (R10235, EC 3.6.1.64). Catalysed by U8 snoRNA-decapping enzyme: NUDT16 (100972453).
* ITP => IDP. ITP + H2O <=> IDP + Orthophosphate (R00719, EC 3.6.1.5). Catalysed by apyrase: ENTPD1, ENTPD3, ENTPD8.
* IDP <=> ITP. ATP + IDP <=> ADP + ITP (R00722, EC 2.7.4.6). Catalysed by nucleoside-diphosphate kinase: NME2, NME7, NME6, NME3, NME4, 100994033, NME1, 129397988, 129398008; adenylate/nucleoside-diphosphate kinase: AK9.
* IDP => IMP. IDP + H2O <=> IMP + Orthophosphate (R00961, EC 3.6.1.5, 3.6.1.6, 3.6.1.64). Catalysed by apyrase: ENTPD1, ENTPD3, ENTPD8; ectonucleoside triphosphate diphosphohydrolase 5/6: ENTPD5, ENTPD6, 129393052; soluble calcium-activated nucleotidase 1: CANT1; ectonucleoside triphosphate diphosphohydrolase 4: ENTPD4; U8 snoRNA-decapping enzyme: NUDT16.
* dAMP <=> dADP. ATP + dAMP <=> ADP + dADP (R01547, EC 2.7.4.3). Catalysed by adenylate kinase: AK4, AK8, 100981094, AK5, AK2, AK7, AK1; adenylate kinase: AK6; adenylate/nucleoside-diphosphate kinase: AK9.
* dAMP => Deoxyadenosine. dAMP + H2O <=> Deoxyadenosine + Orthophosphate (R02088, EC 3.1.3.5, 3.1.3.89). Catalysed by 5'-nucleotidase: NT5DC4, NT5C1B, NT5M, NT5C, NT5C2, NT5C1A; 5'-deoxynucleotidase: HDDC2; 5'-nucleotidase: NT5E.
* Deoxyadenosine => dAMP. ATP + Deoxyadenosine <=> ADP + dAMP (R02089, EC 2.7.1.76). Catalysed by deoxycitidine/deoxyadenosine/deoxyguanosine kinase: DCK, 117974604.
* Deoxyadenosine => Deoxyinosine. Deoxyadenosine + H2O <=> Deoxyinosine + Ammonia (R02556, EC 3.5.4.4). Catalysed by adenosine deaminase: ADA; adenosine deaminase CECR1: ADA2.
* Deoxyadenosine <=> Adenine. Deoxyadenosine + Orthophosphate <=> Adenine + 2-Deoxy-D-ribose 1-phosphate (R02557, EC 2.4.2.1). Catalysed by purine-nucleoside phosphorylase: PNP.

Modules complete in this genome
* Adenine ribonucleotide biosynthesis, IMP => ADP,ATP (M00049)
* Guanine ribonucleotide biosynthesis, IMP => GDP,GTP (M00050)
* Pyrimidine ribonucleotide biosynthesis, UMP => UDP/UTP,CDP/CTP (M00052)
* Deoxyribonucleotide biosynthesis, ADP/GDP/CDP/UDP => dATP/dGTP/dCTP/dUTP (M00053)
* Pyrimidine deoxyribonucleotide biosynthesis, UDP => dTTP (M00938)
* Guanine ribonucleotide degradation, GMP => Urate (M00959)
* Adenine ribonucleotide degradation, AMP => Urate (M00958)
